Path2Models BMID000000142714: Cyanoamino acid metabolism
Organism: Chlamydia trachomatis L1/440/LN
1 reaction and 2 genes.
The model assigns no subsystems; reactions are grouped by the KEGG pathway of their KEGG reaction, so a group may be only a fragment of its pathway. Arrows are two-way because the pipeline did not curate directions.

reaction | equation | compartment | EC | gene rule | PMID
5,10-Methylenetetrahydrofolate:glycine hydroxymethyltransferase | (6R)-5,10-methylenetetrahydrofolate + H2O + glycine <-> L-serine + (6S)-5,6,7,8-tetrahydrofolate | intracellular | 2.1.2.1 | L1440_00454 or MetaCyc_GJU4_458_MONOMER | -